Thiamine metabolism in Chlamydomonas reinhardtii
Subsystem of Chlamydomonas_reinhardtii_SEED_model (Fxe/biomodels), a genome-scale metabolic model of Chlamydomonas reinhardtii. It holds 11 reactions and 8 genes.
The model file names no subsystems; reactions are grouped by the subsystem or pathway that their identifiers have in BiGG, VMH, KEGG or MetaCyc, so a group may be only a fragment of its pathway.

1. ATP thiamine diphosphotransferase, EC 2.7.6.2
   ATP + Thiamin → AMP + TPP + H+  (cytosol_0)
   Genes: Cre01.g040050.t1.1_CDS or Cre01.g040050.t1.1

2. ATP thiamine diphosphate phosphotransferase, EC 2.7.4.15, 2.7.6.2
   ATP + TPP ⇌ ADP + Thiamin triphosphate  (cytosol_0)
   Genes: unknown gene

3. Thiamin-triphosphate phosphohydrolase, EC 3.6.1.28
   H2O + Thiamin triphosphate → Phosphate + TPP + H+  (cytosol_0)
   Genes: unknown gene

4. thiamin monophosphate phosphohydrolase, EC 3.1.3.-, 3.1.3.100, 3.1.3.2
   Phosphate + Thiamin ⇌ H2O + Thiamine phosphate  (cytosol_0)
   Genes: unknown gene

5. thiamin monophosphate phosphohydrolase d0, EC 3.1.3.-, 3.1.3.100, 3.1.3.2
   Phosphate + Thiamin ⇌ H2O + Thiamine phosphate  (stroma_0)
   Genes: unknown gene

6. ATP:4-amino-5-hydroxymethyl-2-methylpyrimidine 5-phosphotransferase, EC 2.7.1.49
   ATP + Toxopyrimidine → ADP + H+ + 4-Amino-5-phosphomethyl-2-methylpyrimidine  (stroma_0)
   Genes: unknown gene

7. ATP:4-amino-2-methyl-5-phosphomethylpyrimidine phosphotransferase, EC 2.7.4.7
   ATP + H+ + 4-Amino-5-phosphomethyl-2-methylpyrimidine ⇌ ADP + 4-Amino-2-methyl-5-diphosphomethylpyrimidine  (stroma_0)
   Genes: unknown gene

8. 2 methyl 4 amino 5 hydroxymethylpyrimidine diphosphate 4 methyl 5 2 phosphoethyl thiazole 2 methyl 4 aminopyridine 5 methenyltransferase d0, EC 2.5.1.3
   4-Methyl-5--2-phosphoethyl-thiazole + 4-Amino-2-methyl-5-diphosphomethylpyrimidine → PPi + Thiamine phosphate  (stroma_0)
   Genes: unknown gene

9. thiC gene name d0, EC 4.1.99.17
   S-Adenosyl-L-methionine + AIR ⇌ Formate + L-Methionine + 2 H+ + CO + 4-Amino-5-phosphomethyl-2-methylpyrimidine + 5'-Deoxyadenosine  (stroma_0)
   Genes: Cre05.g240850.t1.2 or Cre05.g240850.t1.2_CDS

10. ATP:4-methyl-5-(2-hydroxyethyl)-thiazole 2-phosphotransferase, EC 2.7.1.50
   ATP + 4-Methyl-5--2-hydroxyethyl-thiazole → ADP + H+ + 4-Methyl-5--2-phosphoethyl-thiazole  (cytosol_0)
   Genes: Cre06.g255350.t1.2_CDS or Cre06.g255350.t1.2

11. 1-Deoxy-D-xylulose-5-phosphate pyruvate-lyase (carboxylating), EC 2.2.1.7
   Pyruvate + H+ + Glyceraldehyde3-phosphate → CO2 + 1-deoxy-D-xylulose5-phosphate  (stroma_0)
   Genes: Cre07.g356350.t1.1_CDS or Cre07.g356350.t1.1